Metabolic pathways - Campylobacter novaezeelandiae (part 3 of 4)
KEGG pathway cnv01100
Organism: Campylobacter novaezeelandiae (Prokaryotes > Bacteria > Campylobacterota > Campylobacter)
Projected from a reference pathway through KEGG orthologs, so not all of it need apply to this organism.
Only part of this genome's gene assignments is listed here.

[C5 isoprenoid biosynthesis, non-mevalonate pathway (module M00096, partly present)]
Step 7: 1-Hydroxy-2-methyl-2-butenyl 4-diphosphate <=> Isopentenyl diphosphate. 1-Hydroxy-2-methyl-2-butenyl 4-diphosphate + 2 Reduced ferredoxin + 2 H+ <=> Isopentenyl diphosphate + 2 Oxidized ferredoxin + H2O (R05884, EC 1.17.7.4). Catalysed by 4-hydroxy-3-methylbut-2-en-1-yl diphosphate reductase: ispH (CNZW441b_0264).
Step 8: Isopentenyl diphosphate <=> Dimethylallyl diphosphate. Reaction R01123.

[Thiamine biosynthesis, prokaryotes, AIR (+ DXP/tyrosine) => TMP/TPP (module M00127, partly present)]
Step 1: Sulfur-carrier protein <=> Adenylyl-[sulfur-carrier protein]. Sulfur-carrier protein + ATP <=> Adenylyl-[sulfur-carrier protein] + Diphosphate (R07459, EC 2.7.7.73). Catalysed by sulfur carrier protein ThiS adenylyltransferase: thiFIII (CNZW441b_1030).
Step 2: Adenylyl-[sulfur-carrier protein] <=> Thiocarboxy-[sulfur-carrier protein]. Reaction R07461.
Step 3: New starting compound: L-Tyrosine <=> Iminoglycine. L-Tyrosine + S-Adenosyl-L-methionine + Reduced acceptor <=> Iminoglycine + 4-Cresol + 5'-Deoxyadenosine + L-Methionine + Acceptor (R10246, EC 4.1.99.19). Catalysed by 2-iminoacetate synthase: thiH (CNZW441b_1028).
Step 4: 1-Deoxy-D-xylulose 5-phosphate + Iminoglycine + Thiocarboxy-[sulfur-carrier protein] <=> 2-[(2R,5Z)-2-Carboxy-4-methylthiazol-5(2H)-ylidene]ethyl phosphate. 1-Deoxy-D-xylulose 5-phosphate + Iminoglycine + Thiocarboxy-[sulfur-carrier protein] <=> 2-[(2R,5Z)-2-Carboxy-4-methylthiazol-5(2H)-ylidene]ethyl phosphate + Sulfur-carrier protein + 2 H2O (R10247, EC 2.8.1.10). Catalysed by thiazole synthase: thiG (CNZW441b_1029).
Step 5: 2-[(2R,5Z)-2-Carboxy-4-methylthiazol-5(2H)-ylidene]ethyl phosphate <=> 2-(2-Carboxy-4-methylthiazol-5-yl)ethyl phosphate. Reaction R09977.
Step 6: New starting compound: Aminoimidazole ribotide <=> 4-Amino-2-methyl-5-(phosphooxymethyl)pyrimidine. Reaction R03472.
Step 7: 4-Amino-2-methyl-5-(phosphooxymethyl)pyrimidine <=> 4-Amino-5-hydroxymethyl-2-methylpyrimidine diphosphate. ATP + 4-Amino-2-methyl-5-(phosphooxymethyl)pyrimidine <=> ADP + 4-Amino-5-hydroxymethyl-2-methylpyrimidine diphosphate (R04509, EC 2.7.4.7). Catalysed by hydroxymethylpyrimidine/phosphomethylpyrimidine kinase: thiD (CNZW441b_1083).
Step 8: 4-Amino-5-hydroxymethyl-2-methylpyrimidine diphosphate + 2-(2-Carboxy-4-methylthiazol-5-yl)ethyl phosphate <=> Thiamin monophosphate. 4-Amino-5-hydroxymethyl-2-methylpyrimidine diphosphate + 2-(2-Carboxy-4-methylthiazol-5-yl)ethyl phosphate <=> Thiamin monophosphate + Diphosphate + CO2 (R10712, EC 2.5.1.3). Catalysed by thiamine-phosphate pyrophosphorylase: CNZW441b_1027, thiE (CNZW441b_1082).
Step 9: Thiamin monophosphate <=> Thiamin diphosphate. ATP + Thiamin monophosphate <=> ADP + Thiamin diphosphate (R00617, EC 2.7.4.16). Catalysed by thiamine-monophosphate kinase: thiL (CNZW441b_1008).

[De novo pyrimidine biosynthesis, glutamine (+ PRPP) => UMP (module M00051, partly present)]
Step 1: L-Glutamine <=> Carbamoyl phosphate. 2 ATP + L-Glutamine + HCO3- + H2O <=> 2 ADP + Orthophosphate + L-Glutamate + Carbamoyl phosphate (R00575, EC 6.3.5.5). Catalysed by carbamoyl-phosphate synthase large subunit: carB (CNZW441b_1145); carbamoyl-phosphate synthase small subunit: carA (CNZW441b_1412).
Step 2: Carbamoyl phosphate <=> N-Carbamoyl-L-aspartate. Carbamoyl phosphate + L-Aspartate <=> Orthophosphate + N-Carbamoyl-L-aspartate (R01397, EC 2.1.3.2). Catalysed by aspartate carbamoyltransferase catalytic subunit: pyrB (CNZW441b_1103).
Step 3: N-Carbamoyl-L-aspartate <=> (S)-Dihydroorotate. (S)-Dihydroorotate + H2O <=> N-Carbamoyl-L-aspartate (R01993, EC 3.5.2.3). Catalysed by dihydroorotase: pyrC (CNZW441b_0282), CNZW441b_1172.
Step 4: (S)-Dihydroorotate <=> Orotate. (S)-Dihydroorotate + Quinone <=> Orotate + Hydroquinone (R01868, EC 1.3.5.2). Catalysed by dihydroorotate dehydrogenase: pyrD (CNZW441b_0706).
Step 5: Orotate + 5-Phospho-alpha-D-ribose 1-diphosphate <=> Orotidine 5'-phosphate. Orotidine 5'-phosphate + Diphosphate <=> Orotate + 5-Phospho-alpha-D-ribose 1-diphosphate (R01870, EC 2.4.2.10). Catalysed by orotate phosphoribosyltransferase: pyrE (CNZW441b_1481).
Step 6: Orotidine 5'-phosphate <=> UMP. Orotidine 5'-phosphate <=> UMP + CO2 (R00965, EC 4.1.1.23). Catalysed by orotidine-5'-phosphate decarboxylase: pyrF (CNZW441b_0465).

[Pyrimidine deoxyribonucleotide biosynthesis, UDP => dTTP (module M00938, partly present)]
Step 1: UDP <=> dUDP. Reaction R02018 (nrdA, nrdB), as in step 7 of module M00053.
Step 2: dUDP <=> dUTP. Reaction R02331 (ndk), as in step 8 of module M00053.
Step 3: dUTP <=> dUMP. Reaction R02100.
Step 4: dUMP <=> dTMP. 5,10-Methylenetetrahydrofolate + dUMP + NADPH + H+ <=> Tetrahydrofolate + dTMP + NADP+ (R06613, EC 2.1.1.148). Catalysed by thymidylate synthase (FAD): thyX (CNZW441b_1491).
Step 5: dTMP <=> dTDP. ATP + dTMP <=> ADP + dTDP (R02094, EC 2.7.4.9). Catalysed by dTMP kinase: tmk (CNZW441b_0934).
Step 6: dTDP <=> dTTP. ATP + dTDP <=> ADP + dTTP (R02093, EC 2.7.4.6). Catalysed by nucleoside-diphosphate kinase: ndk.

[Citrate cycle, second carbon oxidation, 2-oxoglutarate => oxaloacetate (module M00011, partly present)]
Step 1: 2-Oxoglutarate + Enzyme N6-(lipoyl)lysine => [Dihydrolipoyllysine-residue succinyltransferase] S-succinyldihydrolipoyllysine. Reaction R00621 then R03316 or R01700.
Step 2: [Dihydrolipoyllysine-residue succinyltransferase] S-succinyldihydrolipoyllysine => Succinyl-CoA + Enzyme N6-(dihydrolipoyl)lysine. Reaction R02570.
Step 3: Enzyme N6-(dihydrolipoyl)lysine <=> Enzyme N6-(lipoyl)lysine. Reaction R07618.
* Alternative to steps 1-2: 2-Oxoglutarate <=> Succinyl-CoA. 2 Reduced ferredoxin + Succinyl-CoA + CO2 + 2 H+ <=> 2 Oxidized ferredoxin + 2-Oxoglutarate + CoA (R01197, EC 1.2.7.11, 1.2.7.3). Catalysed by 2-oxoglutarate/2-oxoacid ferredoxin oxidoreductase subunit alpha: oorA (CNZW441b_0973); 2-oxoglutarate/2-oxoacid ferredoxin oxidoreductase subunit beta: oorB (CNZW441b_0972); 2-oxoglutarate ferredoxin oxidoreductase subunit delta: oorD (CNZW441b_0974); 2-oxoglutarate ferredoxin oxidoreductase subunit gamma: oorC (CNZW441b_0971).
Step 4: Succinyl-CoA <=> Succinate. Reaction R00405 or R00432 or R00727 or R10343.
Step 5: Succinate <=> Fumarate. Quinone + Succinate <=> Hydroquinone + Fumarate (R02164, EC 1.3.5.1). Catalysed by succinate dehydrogenase flavoprotein subunit: frdA (CNZW441b_0437); succinate dehydrogenase iron-sulfur subunit: frdB (CNZW441b_0438); succinate dehydrogenase subunit C: frdC (CNZW441b_0436).
Step 6: Fumarate <=> (S)-Malate. (S)-Malate <=> Fumarate + H2O (R01082, EC 4.2.1.2). Catalysed by fumarate hydratase, class II: fumC (CNZW441b_1233).
Step 7: (S)-Malate <=> Oxaloacetate. (S)-Malate + Quinone <=> Oxaloacetate + Hydroquinone (R00361, EC 1.1.5.4). Catalysed by malate dehydrogenase (quinone): mqo (CNZW441b_0422).

[Pyridoxal phosphate biosynthesis, erythrose-4P => pyridoxal-P (module M00124, partly present)]
Step 1: D-Erythrose 4-phosphate <=> 4-Phospho-D-erythronate. Reaction R01825.
Step 2: 4-Phospho-D-erythronate <=> 2-Oxo-3-hydroxy-4-phosphobutanoate. Reaction R04210.
Step 3: 2-Oxo-3-hydroxy-4-phosphobutanoate <=> O-Phospho-4-hydroxy-L-threonine. O-Phospho-4-hydroxy-L-threonine + 2-Oxoglutarate <=> 2-Oxo-3-hydroxy-4-phosphobutanoate + L-Glutamate (R05085, EC 2.6.1.52). Catalysed by phosphoserine aminotransferase: serC (CNZW441b_1351).
Step 4: O-Phospho-4-hydroxy-L-threonine <=> 2-Amino-3-oxo-4-phosphonooxybutyrate. O-Phospho-4-hydroxy-L-threonine + NAD+ <=> 2-Amino-3-oxo-4-phosphonooxybutyrate + NADH + H+ (R05681, EC 1.1.1.262). Catalysed by 4-hydroxythreonine-4-phosphate dehydrogenase: pdxA (CNZW441b_0498).
Step 5: 2-Amino-3-oxo-4-phosphonooxybutyrate <=> 3-Amino-2-oxopropyl phosphate. 2-Amino-3-oxo-4-phosphonooxybutyrate <=> 3-Amino-2-oxopropyl phosphate + CO2 (R07406, EC 1.1.1.262). Catalysed by 4-hydroxythreonine-4-phosphate dehydrogenase: pdxA.
Step 6: 3-Amino-2-oxopropyl phosphate <=> Pyridoxine phosphate. 3-Amino-2-oxopropyl phosphate + 1-Deoxy-D-xylulose 5-phosphate <=> Pyridoxine phosphate + Orthophosphate + 2 H2O (R05838, EC 2.6.99.2). Catalysed by pyridoxine 5-phosphate synthase: pdxJ (CNZW441b_0499).
Step 7: Pyridoxine phosphate <=> Pyridoxal phosphate. Reaction R00278.

[Adenine ribonucleotide degradation, AMP => Urate (module M00958, partly present)]
Step 1: AMP <=> IMP. Reaction R00181.
Step 2: IMP <=> Inosine. IMP + H2O <=> Inosine + Orthophosphate (R01126, EC 3.1.3.5). Catalysed by 5'/3'-nucleotidase: umpG (CNZW441b_1379).
Step 3: From the substrate of step 1: AMP <=> Adenosine. AMP + H2O <=> Adenosine + Orthophosphate (R00183, EC 3.1.3.5). Catalysed by 5'/3'-nucleotidase: umpG.
Step 4: Adenosine <=> Inosine. Adenosine + H2O <=> Inosine + Ammonia (R01560, EC 3.5.4.4). Catalysed by purine-nucleoside/S-methyl-5'-thioadenosine phosphorylase / adenosine deaminase: CNZW441b_0832.
Step 5: Inosine <=> Hypoxanthine. Inosine + Orthophosphate <=> Hypoxanthine + alpha-D-Ribose 1-phosphate (R01863, EC 2.4.2.1). Catalysed by purine-nucleoside/S-methyl-5'-thioadenosine phosphorylase / adenosine deaminase: CNZW441b_0832.
Step 6: Hypoxanthine <=> Xanthine. Reaction R01768 or R01769.
Step 7: Xanthine <=> Urate. Reaction R02103 or R02107.

[C1-unit interconversion, prokaryotes (module M00140, partly present)]
Step 1: Tetrahydrofolate <=> 5,10-Methylenetetrahydrofolate. 5,10-Methylenetetrahydrofolate + Glycine + H2O <=> Tetrahydrofolate + L-Serine (R00945, EC 2.1.2.1). Catalysed by glycine hydroxymethyltransferase: glyA (CNZW441b_0430).
Step 2: 5,10-Methylenetetrahydrofolate <=> 5,10-Methenyltetrahydrofolate. 5,10-Methylenetetrahydrofolate + NADP+ <=> 5,10-Methenyltetrahydrofolate + NADPH (R01220, EC 1.5.1.5). Catalysed by methylenetetrahydrofolate dehydrogenase (NADP+) / methenyltetrahydrofolate cyclohydrolase: folD (CNZW441b_0945).
Step 3: 5,10-Methenyltetrahydrofolate <=> 10-Formyltetrahydrofolate. 5,10-Methenyltetrahydrofolate + H2O <=> 10-Formyltetrahydrofolate + H+ (R01655, EC 3.5.4.9). Catalysed by methylenetetrahydrofolate dehydrogenase (NADP+) / methenyltetrahydrofolate cyclohydrolase: folD.
Step 4: 10-Formyltetrahydrofolate <=> Tetrahydrofolate. Reaction R00943.

[Thiamine salvage pathway, HMP/HET => TMP (module M00899, partly present)]
Step 1: 5-(2-Hydroxyethyl)-4-methylthiazole <=> 4-Methyl-5-(2-phosphooxyethyl)thiazole. Reaction R04448.
Step 2: New starting compound: 4-Amino-5-hydroxymethyl-2-methylpyrimidine <=> 4-Amino-2-methyl-5-(phosphooxymethyl)pyrimidine. ATP + 4-Amino-5-hydroxymethyl-2-methylpyrimidine <=> ADP + 4-Amino-2-methyl-5-(phosphooxymethyl)pyrimidine (R03471, EC 2.7.1.49). Catalysed by hydroxymethylpyrimidine/phosphomethylpyrimidine kinase: thiD.
Step 3: 4-Amino-2-methyl-5-(phosphooxymethyl)pyrimidine <=> 4-Amino-5-hydroxymethyl-2-methylpyrimidine diphosphate. Reaction R04509 (thiD), as in step 7 of module M00127.
Step 4: 4-Amino-5-hydroxymethyl-2-methylpyrimidine diphosphate + 4-Methyl-5-(2-phosphooxyethyl)thiazole <=> Thiamin monophosphate. 4-Amino-5-hydroxymethyl-2-methylpyrimidine diphosphate + 4-Methyl-5-(2-phosphooxyethyl)thiazole <=> Diphosphate + Thiamin monophosphate (R03223, EC 2.5.1.3). Catalysed by thiamine-phosphate pyrophosphorylase: CNZW441b_1027, thiE.

[C10-C20 isoprenoid biosynthesis, bacteria (module M00364, partly present)]
Step 1: Dimethylallyl diphosphate + Isopentenyl diphosphate <=> Geranyl diphosphate. Dimethylallyl diphosphate + Isopentenyl diphosphate <=> Diphosphate + Geranyl diphosphate (R01658, EC 2.5.1.1). Catalysed by farnesyl diphosphate synthase: ispA (CNZW441b_0141).
Step 2: Geranyl diphosphate + Isopentenyl diphosphate <=> trans,trans-Farnesyl diphosphate. Geranyl diphosphate + Isopentenyl diphosphate <=> Diphosphate + trans,trans-Farnesyl diphosphate (R02003, EC 2.5.1.10). Catalysed by farnesyl diphosphate synthase: ispA.
Step 3: trans,trans-Farnesyl diphosphate + Isopentenyl diphosphate <=> Geranylgeranyl diphosphate. Reaction R02061.

[UDP-Glc biosynthesis, Glc => UDP-Glc (module M00549, partly present)]
Step 1: alpha-D-Glucose <=> alpha-D-Glucose 6-phosphate. Reaction R01786 or R02189.
Step 2: alpha-D-Glucose 6-phosphate <=> D-Glucose 1-phosphate. D-Glucose 1-phosphate <=> alpha-D-Glucose 6-phosphate (R00959, EC 5.4.2.2). Catalysed by phosphomannomutase / phosphoglucomutase: CNZW441b_1287.
Step 3: D-Glucose 1-phosphate <=> UDP-glucose. UTP + D-Glucose 1-phosphate <=> Diphosphate + UDP-glucose (R00289, EC 2.7.7.9). Catalysed by UTP--glucose-1-phosphate uridylyltransferase: galU (CNZW441b_0289).

[Guanine ribonucleotide degradation, GMP => Urate (module M00959, partly present)]
Step 1: GMP <=> Guanosine. GMP + H2O <=> Guanosine + Orthophosphate (R01227, EC 3.1.3.5). Catalysed by 5'/3'-nucleotidase: umpG.
Step 2: Guanosine <=> Guanine. Guanosine + Orthophosphate <=> Guanine + alpha-D-Ribose 1-phosphate (R02147, EC 2.4.2.1). Catalysed by purine-nucleoside/S-methyl-5'-thioadenosine phosphorylase / adenosine deaminase: CNZW441b_0832.
Step 3: Guanine <=> Xanthine. Reaction R01676.
Step 4: Xanthine <=> Urate. Reaction R02103 or R02107.

[UDP-Xyl/L-Ara biosynthesis, UDP-Glc => UDP-Xyl => UDP-L-Ala (module M00997, partly present)]
Step 1: UDP-glucose <=> UDP-glucuronate. UDP-glucose + H2O + 2 NAD+ <=> UDP-glucuronate + 2 NADH + 2 H+ (R00286, EC 1.1.1.22). Catalysed by UDPglucose 6-dehydrogenase: CNZW441b_0352.
Step 2: UDP-glucuronate <=> UDP-D-xylose. UDP-glucuronate <=> UDP-D-xylose + CO2 (R01384, EC 4.1.1.35). Catalysed by UDP-glucuronate decarboxylase: CNZW441b_0351.
Step 3: UDP-D-xylose <=> UDP-L-arabinose. Reaction R01473.

[GDP-D-Rha biosynthesis, GDP-Man => GDP-D-Rha (module M01018, partly present)]
Step 1: GDP-mannose <=> GDP-4-dehydro-6-deoxy-D-mannose. Reaction R00888.
Step 2: GDP-4-dehydro-6-deoxy-D-mannose <=> GDP-6-deoxy-D-mannose. GDP-6-deoxy-D-mannose + NAD+ <=> GDP-4-dehydro-6-deoxy-D-mannose + NADH + H+ (R03397, EC 1.1.1.281). Catalysed by GDP-4-dehydro-6-deoxy-D-mannose reductase: CNZW441b_0359. Alternatively: GDP-6-deoxy-D-mannose + NADP+ <=> GDP-4-dehydro-6-deoxy-D-mannose + NADPH + H+ (R03399, EC 1.1.1.281). Catalysed by GDP-4-dehydro-6-deoxy-D-mannose reductase: CNZW441b_0359.

[Further reactions]
* 2-Hydroxymuconate <=> gamma-Oxalocrotonate (R03966, EC 5.3.2.6). Catalysed by 4-oxalocrotonate tautomerase: CNZW441b_0322.
* 2-Hydroxy-5-methyl-cis,cis-muconate <=> 2-Oxo-5-methyl-cis-muconate (R05389, EC 5.3.2.6). Catalysed by 4-oxalocrotonate tautomerase: CNZW441b_0322.
* Acetyl-CoA <=> Pyruvate. 2 Reduced ferredoxin + Acetyl-CoA + CO2 + 2 H+ <=> 2 Oxidized ferredoxin + Pyruvate + CoA (R01196, EC 1.2.7.1, 1.2.7.11). Catalysed by 2-oxoglutarate/2-oxoacid ferredoxin oxidoreductase subunit alpha: oorA; 2-oxoglutarate/2-oxoacid ferredoxin oxidoreductase subunit beta: oorB; pyruvate-ferredoxin/flavodoxin oxidoreductase: por (CNZW441b_1397).
* Acetyl-CoA <=> Pyruvate. Pyruvate + CoA + Oxidized flavodoxin <=> Acetyl-CoA + CO2 + Reduced flavodoxin (R10866, EC 1.2.8.1). Catalysed by pyruvate-ferredoxin/flavodoxin oxidoreductase: por.
* Pyruvate <=> Oxaloacetate. ATP + Pyruvate + HCO3- <=> ADP + Orthophosphate + Oxaloacetate (R00344, EC 6.4.1.1). Catalysed by pyruvate carboxylase subunit A: pycA (CNZW441b_0782); pyruvate carboxylase subunit B: pycB (CNZW441b_0258).
* D-Erythrose 4-phosphate + Glycerone phosphate <=> Sedoheptulose 1,7-bisphosphate. Sedoheptulose 1,7-bisphosphate <=> Glycerone phosphate + D-Erythrose 4-phosphate (R01829, EC 4.1.2.13). Catalysed by fructose-bisphosphate aldolase, class II: fbaA.
* L-Methionine <=> S-Adenosyl-L-methionine. Orthophosphate + Diphosphate + S-Adenosyl-L-methionine <=> ATP + L-Methionine + H2O (R00177, EC 2.5.1.6). Catalysed by S-adenosylmethionine synthetase: metK (CNZW441b_1102).
* 5'-Methylthioadenosine <=> 5-Methylthio-D-ribose. 5'-Methylthioadenosine + H2O <=> Adenine + 5-Methylthio-D-ribose (R01401, EC 3.2.2.9). Catalysed by adenosylhomocysteine/aminodeoxyfutalosine nucleosidase: pfs.
* 5'-Methylthioadenosine <=> S-Methyl-5-thio-D-ribose 1-phosphate. 5'-Methylthioadenosine + Orthophosphate <=> Adenine + S-Methyl-5-thio-D-ribose 1-phosphate (R01402, EC 2.4.2.28). Catalysed by purine-nucleoside/S-methyl-5'-thioadenosine phosphorylase / adenosine deaminase: CNZW441b_0832.
* trans-Anhydromevalonate 5-phosphate <=> Isopentenyl phosphate. trans-Anhydromevalonate 5-phosphate <=> Isopentenyl phosphate + CO2 (R12895, EC 4.1.1.126). Catalysed by flavin prenyltransferase: ubiX (CNZW441b_0932).
* N-(5'-Phospho-D-1'-ribulosylformimino)-5-amino-1-(5''-phospho-D-ribosyl)-4-imidazolecarboxamide <=> D-erythro-1-(Imidazol-4-yl)glycerol 3-phosphate. N-(5'-Phospho-D-1'-ribulosylformimino)-5-amino-1-(5''-phospho-D-ribosyl)-4-imidazolecarboxamide + L-Glutamine <=> D-erythro-1-(Imidazol-4-yl)glycerol 3-phosphate + 1-(5'-Phosphoribosyl)-5-amino-4-imidazolecarboxamide + L-Glutamate (R04558, EC 4.3.2.10). Catalysed by imidazole glycerol-phosphate synthase subunit HisF: wbuZ (CNZW441b_1303); imidazole glycerol-phosphate synthase subunit HisH: wbuY (CNZW441b_1302).
* alpha-D-Glucose 6-phosphate <=> beta-D-Glucose 6-phosphate (R02739, EC 5.3.1.9). Catalysed by glucose-6-phosphate isomerase: pgi.
* 2-Phosphoglycolate <=> Glycolate. 2-Phosphoglycolate + H2O <=> Glycolate + Orthophosphate (R01334, EC 3.1.3.18). Catalysed by phosphoglycolate phosphatase: CNZW441b_0503.
* Glycolate + Oxygen <=> Glyoxylate + Hydrogen peroxide (R00475, EC 1.1.3.15). Catalysed by glycolate dehydrogenase FAD-linked subunit: CNZW441b_1186; glycolate dehydrogenase iron-sulfur subunit: CNZW441b_0757.
* Demethylmenaquinol <=> Menaquinol. Demethylmenaquinol + S-Adenosyl-L-methionine <=> Menaquinol + S-Adenosyl-L-homocysteine (R09736, EC 2.1.1.163). Catalysed by demethylmenaquinone methyltransferase / 2-methoxy-6-polyprenyl-1,4-benzoquinol methylase: ubiE (CNZW441b_1353).
* 4-Hydroxybenzoate + all-trans-Polyprenyl diphosphate <=> 4-Hydroxy-3-polyprenylbenzoate. all-trans-Polyprenyl diphosphate + 4-Hydroxybenzoate <=> 4-Hydroxy-3-polyprenylbenzoate + Diphosphate (R05000, EC 2.5.1.39). Catalysed by 4-hydroxybenzoate polyprenyltransferase: ubiA (CNZW441b_0217).
* 4-Hydroxy-3-polyprenylbenzoate <=> 2-Polyprenylphenol. 2-Polyprenylphenol + CO2 <=> 4-Hydroxy-3-polyprenylbenzoate (R04985, EC 4.1.1.98). Catalysed by 4-hydroxy-3-polyprenylbenzoate decarboxylase: menA (CNZW441b_0963); flavin prenyltransferase: ubiX.
* 2-Methoxy-6-all-trans-polyprenyl-1,4-benzoquinol <=> 5-Methoxy-2-methyl-3-(all-trans-polyprenyl)benzene-1,4-diol. S-Adenosyl-L-methionine + 2-Methoxy-6-all-trans-polyprenyl-1,4-benzoquinol <=> S-Adenosyl-L-homocysteine + 5-Methoxy-2-methyl-3-(all-trans-polyprenyl)benzene-1,4-diol (R09737, EC 2.1.1.201). Catalysed by demethylmenaquinone methyltransferase / 2-methoxy-6-polyprenyl-1,4-benzoquinol methylase: ubiE.
* L-Cystathionine <=> L-Homocysteine. L-Cystathionine + H2O <=> L-Homocysteine + Ammonia + Pyruvate (R01286, EC 4.4.1.13). Catalysed by cysteine-S-conjugate beta-lyase: metC (CNZW441b_0395).
* Coproporphyrin III <=> Fe-coproporphyrin III. Fe-coproporphyrin III + 2 H+ <=> Coproporphyrin III + Fe2+ (R11329, EC 4.99.1.9). Catalysed by protoporphyrin/coproporphyrin ferrochelatase: CNZW441b_1065.
* Nicotinate D-ribonucleotide <=> Deamino-NAD+. ATP + Nicotinate D-ribonucleotide <=> Diphosphate + Deamino-NAD+ (R03005, EC 2.7.7.18). Catalysed by nicotinate-nucleotide adenylyltransferase: nadD (CNZW441b_1284).
* Deamino-NAD+ <=> NAD+. ATP + Deamino-NAD+ + Ammonia <=> AMP + Diphosphate + NAD+ (R00189, EC 6.3.1.5). Catalysed by NAD+ synthase: nadE (CNZW441b_0275).
* D-Mannose 6-phosphate <=> D-Mannose 1-phosphate (R01818, EC 5.4.2.8). Catalysed by phosphomannomutase / phosphoglucomutase: CNZW441b_1287.
* Oxaloacetate <=> L-Aspartate. L-Aspartate + 2-Oxoglutarate <=> Oxaloacetate + L-Glutamate (R00355, EC 2.6.1.1). Catalysed by aspartate aminotransferase: aspB (CNZW441b_0937).
* Anthraniloyl-CoA <=> 2-Methylquinolin-4-ol. Anthraniloyl-CoA + 2 Malonyl-CoA <=> 2-Methylquinolin-4-ol + 3 CO2 + 3 CoA (R12049, EC 2.3.1.-). Catalysed by acyl carrier protein: acpP1 (CNZW441b_0479).
* Thiamine <=> Thiamin diphosphate. ATP + Thiamine <=> AMP + Thiamin diphosphate (R00619, EC 2.7.6.2). Catalysed by thiamine pyrophosphokinase: thiN (CNZW441b_0253).
* 5-Hydroxyisourate <=> 5-Hydroxy-2-oxo-4-ureido-2,5-dihydro-1H-imidazole-5-carboxylate. 5-Hydroxyisourate + H2O <=> 5-Hydroxy-2-oxo-4-ureido-2,5-dihydro-1H-imidazole-5-carboxylate (R06601, EC 3.5.2.17). Catalysed by 5-hydroxyisourate hydrolase: CNZW441b_0625.
* S-Adenosyl-L-homocysteine <=> S-Ribosyl-L-homocysteine. S-Adenosyl-L-homocysteine + H2O <=> S-Ribosyl-L-homocysteine + Adenine (R00194, EC 3.2.2.9). Catalysed by adenosylhomocysteine/aminodeoxyfutalosine nucleosidase: pfs.
* 7,8-Dihydroneopterin 3'-triphosphate <=> 6-Pyruvoyltetrahydropterin. 7,8-Dihydroneopterin 3'-triphosphate <=> 6-Pyruvoyltetrahydropterin + Triphosphate (R04286, EC 4.2.3.12). Catalysed by 6-pyruvoyltetrahydropterin/6-carboxytetrahydropterin synthase: queD.
* N-Acetyl-D-mannosamine 6-phosphate <=> N-Acetylneuraminate 9-phosphate. N-Acetylneuraminate 9-phosphate + Orthophosphate <=> N-Acetyl-D-mannosamine 6-phosphate + Phosphoenolpyruvate + H2O (R04435, EC 2.5.1.56). Catalysed by N-acetylneuraminate synthase: neuB.
* 6-Amino-6-deoxyfutalosine <=> Futalosine. 6-Amino-6-deoxyfutalosine + H2O <=> Futalosine + Ammonia (R10695, EC 3.5.4.40). Catalysed by aminodeoxyfutalosine deaminase: CNZW441b_0062.
* Ammonia <=> L-Glutamine. ATP + L-Glutamate + Ammonia <=> ADP + Orthophosphate + L-Glutamine (R00253, EC 6.3.1.2). Catalysed by glutamine synthetase: glnA (CNZW441b_0609).
* 1-(2-Carboxyphenylamino)-1-deoxy-D-ribulose 5-phosphate <=> Indoleglycerol phosphate. 1-(2-Carboxyphenylamino)-1-deoxy-D-ribulose 5-phosphate <=> Indoleglycerol phosphate + CO2 + H2O (R03508, EC 4.1.1.48). Catalysed by indole-3-glycerol phosphate synthase: trpC (CNZW441b_0990).
* L-Tyrosine <=> 3-(4-Hydroxyphenyl)pyruvate. L-Tyrosine + 2-Oxoglutarate <=> 3-(4-Hydroxyphenyl)pyruvate + L-Glutamate (R00734, EC 2.6.1.1). Catalysed by aspartate aminotransferase: aspB.
* 1-Dephospho-KDO2-lipid A <=> 1-PEtN-KDO2-lipid A. Phosphatidylethanolamine + 1-Dephospho-KDO2-lipid A <=> Diacylglycerol + 1-PEtN-KDO2-lipid A (R12202, EC 2.7.8.43). Catalysed by lipid A ethanolaminephosphotransferase: eptC (CNZW441b_0285).
* L-Serine <=> Pyruvate. L-Serine <=> Pyruvate + Ammonia (R00220, EC 4.3.1.17). Catalysed by L-serine dehydratase: sdaA (CNZW441b_0743).
* 8-Amino-7-(carboxyamino)nonanoate <=> Dethiobiotin. 8-Amino-7-(carboxyamino)nonanoate + ATP <=> Dethiobiotin + ADP + Orthophosphate (R12934, EC 6.3.3.3). Catalysed by dethiobiotin synthetase: bioD.
* L-Arginine <=> Agmatine. L-Arginine <=> Agmatine + CO2 (R00566, EC 4.1.1.19). Catalysed by arginine decarboxylase: speA (CNZW441b_0936).
* (S)-Malate <=> Pyruvate + CO2. (S)-Malate + NADP+ <=> Pyruvate + CO2 + NADPH + H+ (R00216, EC 1.1.1.40). Catalysed by malate dehydrogenase (oxaloacetate-decarboxylating)(NADP+): mez (CNZW441b_1251).
* Sulfate <=> Adenylyl sulfate. ATP + Sulfate <=> Diphosphate + Adenylyl sulfate (R00529, EC 2.7.7.4). Catalysed by sulfate adenylyltransferase: sat (CNZW441b_0296).
* 1-Acyl-sn-glycerol 3-phosphate <=> Phosphatidate. Phosphatidate + CoA <=> 1-Acyl-sn-glycerol 3-phosphate + Acyl-CoA (R02241, EC 2.3.1.51). Catalysed by 1-acyl-sn-glycerol-3-phosphate acyltransferase: plsC (CNZW441b_1167).
* dTDP-4-oxo-6-deoxy-D-glucose <=> dTDP-4-dehydro-beta-L-rhamnose (R06514, EC 5.1.3.13). Catalysed by dTDP-4-dehydrorhamnose 3,5-epimerase: CNZW441b_0357.
* (S)-1-Pyrroline-5-carboxylate <=> L-Proline. L-Proline + NAD+ <=> (S)-1-Pyrroline-5-carboxylate + NADH + H+ (R01248, EC 1.5.1.2). Catalysed by pyrroline-5-carboxylate reductase: proC.
* 3-Phosphonooxypyruvate <=> O-Phospho-L-serine. O-Phospho-L-serine + 2-Oxoglutarate <=> 3-Phosphonooxypyruvate + L-Glutamate (R04173, EC 2.6.1.52). Catalysed by phosphoserine aminotransferase: serC.
* Phenylpyruvate <=> L-Phenylalanine. L-Phenylalanine + 2-Oxoglutarate <=> Phenylpyruvate + L-Glutamate (R00694, EC 2.6.1.1). Catalysed by aspartate aminotransferase: aspB.
* 3-Methyl-2-oxobutanoic acid + Acetyl-CoA <=> alpha-Isopropylmalate. alpha-Isopropylmalate + CoA <=> Acetyl-CoA + 3-Methyl-2-oxobutanoic acid + H2O (R01213, EC 2.3.3.13). Catalysed by 2-isopropylmalate synthase: CNZW441b_0965.
* GDP-4-amino-4,6-dideoxy-alpha-D-mannose <=> GDP-N-formyl-alpha-D-perosamine. 10-Formyltetrahydrofolate + GDP-4-amino-4,6-dideoxy-alpha-D-mannose <=> Tetrahydrofolate + GDP-N-formyl-alpha-D-perosamine (R12790, EC 2.1.2.14). Catalysed by GDP-perosamine N-formyltransferase: CNZW441b_1265.
* D-Glucose 1-phosphate <=> D-Glucose 6-phosphate (R08639, EC 5.4.2.2). Catalysed by phosphomannomutase / phosphoglucomutase: CNZW441b_1287.
* Thiosulfate <=> Tetrathionate. 2 Thiosulfate + 2 Ferricytochrome c <=> Tetrathionate + 2 Ferrocytochrome c (R00029, EC 1.8.2.2). Catalysed by thiosulfate dehydrogenase: CNZW441b_0766.
* GDP-4-dehydro-6-deoxy-D-mannose <=> GDP-L-fucose. GDP-L-fucose + NADP+ <=> GDP-4-dehydro-6-deoxy-D-mannose + NADPH + H+ (R05692, EC 1.1.1.271). Catalysed by GDP-L-fucose synthase: CNZW441b_0358.
* Ubiquinone + NADH + H+ => Ubiquinol + NAD+. Ubiquinone + NADH + H+ + 4 H+ <=> Ubiquinol + NAD+ + 4 H+ (R11945, EC 7.1.1.2). Catalysed by NADH-quinone oxidoreductase subunit A: nuoA (CNZW441b_0201); NADH-quinone oxidoreductase subunit B: nuoB (CNZW441b_0202); NADH-quinone oxidoreductase subunit C: nuoC (CNZW441b_0203); NADH-quinone oxidoreductase subunit D: nuoD (CNZW441b_0204); NADH-quinone oxidoreductase subunit E: CNZW441b_0205; NADH-quinone oxidoreductase subunit F: CNZW441b_0206; NADH-quinone oxidoreductase subunit G: nuoG (CNZW441b_0207); NADH-quinone oxidoreductase subunit H: nuoH (CNZW441b_0208); NADH-quinone oxidoreductase subunit I: nuoI (CNZW441b_0209); NADH-quinone oxidoreductase subunit J: nuoJ (CNZW441b_0210); NADH-quinone oxidoreductase subunit K: nuoK (CNZW441b_0211); NADH-quinone oxidoreductase subunit L: nuoL (CNZW441b_0212); NADH-quinone oxidoreductase subunit M: nuoM (CNZW441b_0213); NADH-quinone oxidoreductase subunit N: nuoN (CNZW441b_0214).
* D-Ribose 5-phosphate <=> 5-Phospho-alpha-D-ribose 1-diphosphate. ATP + D-Ribose 5-phosphate <=> AMP + 5-Phospho-alpha-D-ribose 1-diphosphate (R01049, EC 2.7.6.1). Catalysed by ribose-phosphate pyrophosphokinase: prs (CNZW441b_0649).
* Malonyl-[acyl-carrier protein] + Hexadecanoyl-[acp] <=> 3-Oxostearoyl-[acp]. Hexadecanoyl-[acp] + Malonyl-[acyl-carrier protein] <=> 3-Oxostearoyl-[acp] + Acyl-carrier protein + CO2 (R07762, EC 2.3.1.179). Catalysed by 3-oxoacyl-[acyl-carrier-protein] synthase II: fabF.
* 3-Oxostearoyl-[acp] <=> (3R)-3-Hydroxyoctadecanoyl-[acyl-carrier protein]. 3-Oxostearoyl-[acp] + NADPH + H+ <=> (3R)-3-Hydroxyoctadecanoyl-[acyl-carrier protein] + NADP+ (R07763, EC 1.1.1.100). Catalysed by 3-oxoacyl-[acyl-carrier protein] reductase: CNZW441b_0333, fabG.
* (3R)-3-Hydroxyoctadecanoyl-[acyl-carrier protein] <=> (2E)-Octadecenoyl-[acp]. (3R)-3-Hydroxyoctadecanoyl-[acyl-carrier protein] <=> (2E)-Octadecenoyl-[acp] + H2O (R07764, EC 2.3.1.-, 4.2.1.-). Catalysed by 3-hydroxyacyl-[acyl-carrier-protein] dehydratase: fabZ.
* (2E)-Octadecenoyl-[acp] <=> Octadecanoyl-[acyl-carrier protein]. (2E)-Octadecenoyl-[acp] + NADH + H+ <=> Octadecanoyl-[acyl-carrier protein] + NAD+ (R07765, EC 1.3.1.9). Catalysed by enoyl-[acyl-carrier protein] reductase I: fabI.
* CoA <=> Acyl-carrier protein. CoA + Apo-[acyl-carrier protein] <=> Adenosine 3',5'-bisphosphate + Acyl-carrier protein (R01625, EC 2.7.8.7). Catalysed by holo-[acyl-carrier protein] synthase: acpS (CNZW441b_1289).
* Propanoyl-CoA <=> Propanoyl phosphate. Propanoyl-CoA + Orthophosphate <=> Propanoyl phosphate + CoA (R00921, EC 2.3.1.8). Catalysed by phosphate acetyltransferase: pta.
* Fumarate <=> L-Aspartate. L-Aspartate <=> Fumarate + Ammonia (R00490, EC 4.3.1.1). Catalysed by aspartate ammonia-lyase: aspA (CNZW441b_0133).
* L-Glutamate <=> L-Glutamine. L-Glutamine + H2O <=> L-Glutamate + Ammonia (R00256, EC 3.5.1.2, 6.3.5.5). Catalysed by carbamoyl-phosphate synthase large subunit: carB; carbamoyl-phosphate synthase small subunit: carA; phosphoribosylformylglycinamidine synthase subunit PurQ / glutaminase: purQ.
* L-Glutamate <=> D-Glutamate (R00260, EC 5.1.1.3). Catalysed by glutamate racemase: murI (CNZW441b_0740).
* (4R)-4-Hydroxy-2-oxoglutarate <=> L-erythro-4-Hydroxyglutamate. L-erythro-4-Hydroxyglutamate + 2-Oxoglutarate <=> (4R)-4-Hydroxy-2-oxoglutarate + L-Glutamate (R05052, EC 2.6.1.1). Catalysed by aspartate aminotransferase: aspB.
* Glyoxylate <=> Glycolate. Glycolate + Acceptor <=> Glyoxylate + Reduced acceptor (R00476, EC 1.1.99.14). Catalysed by glycolate dehydrogenase FAD-linked subunit: CNZW441b_1186; glycolate dehydrogenase iron-sulfur subunit: CNZW441b_0757.
* alpha-Aminopropiononitrile <=> Alanine. alpha-Aminopropiononitrile + 2 H2O <=> Alanine + Ammonia (R03542, EC 3.5.5.1). Catalysed by nitrilase: CNZW441b_1043.
* gamma-Amino-gamma-cyanobutanoate <=> Glutamate. gamma-Amino-gamma-cyanobutanoate + 2 H2O <=> Glutamate + Ammonia (R01887, EC 3.5.5.1). Catalysed by nitrilase: CNZW441b_1043.
* Pyruvate <=> L-Cysteine. L-Cysteine + H2O <=> Hydrogen sulfide + Pyruvate + Ammonia (R00782, EC 4.4.1.13). Catalysed by cysteine-S-conjugate beta-lyase: metC.
* L-Cystine <=> Thiocysteine. L-Cystine + H2O <=> Pyruvate + Ammonia + Thiocysteine (R02408, EC 4.4.1.13). Catalysed by cysteine-S-conjugate beta-lyase: metC.
* L-Cysteate <=> 3-Sulfopyruvate. L-Cysteate + 2-Oxoglutarate <=> 3-Sulfopyruvate + L-Glutamate (R02433, EC 2.6.1.1). Catalysed by aspartate aminotransferase: aspB.
* D-Alanine <=> D-Alanyl-D-alanine. ATP + 2 D-Alanine <=> ADP + Orthophosphate + D-Alanyl-D-alanine (R01150, EC 6.3.2.4). Catalysed by D-alanine-D-alanine ligase: ddlA (CNZW441b_0700).
* 3-Sulfinylpyruvate <=> 3-Sulfino-L-alanine. 3-Sulfino-L-alanine + 2-Oxoglutarate <=> 3-Sulfinylpyruvate + L-Glutamate (R02619, EC 2.6.1.1). Catalysed by aspartate aminotransferase: aspB.
* L-Cysteine + [Enzyme]-cysteine <=> [Enzyme]-S-sulfanylcysteine. [Enzyme]-cysteine + L-Cysteine <=> [Enzyme]-S-sulfanylcysteine + L-Alanine (R07460, EC 2.8.1.7). Catalysed by cysteine desulfurase: iscS (CNZW441b_0316).
* Mercaptopyruvate <=> L-Cysteine. L-Cysteine + 2-Oxoglutarate <=> Mercaptopyruvate + Glutamate (R00896, EC 2.6.1.1). Catalysed by aspartate aminotransferase: aspB.
* Phosphoenolpyruvate <=> Pyruvate. Nucleoside triphosphate + Pyruvate <=> NDP + Phosphoenolpyruvate (R02320, EC 2.7.1.40). Catalysed by pyruvate kinase: CNZW441b_0366, pykF.
* D-Glutamate <=> D-Glutamine. D-Glutamine + H2O <=> D-Glutamate + Ammonia (R01579, EC 3.5.1.2). Catalysed by phosphoribosylformylglycinamidine synthase subunit PurQ / glutaminase: purQ.
